One subsystem of bin_176 (David-Lee86/min-com-choc), a genome-scale metabolic model of an organism or community that the file does not name: 4 reactions and 5 genes.

- (R)-4'-phosphopantothenate + L-cysteine + CTP => (R)-4'-phosphopantothenoyl-L-cysteine + diphosphate + CMP + H+ in the cytosol. phosphopantothenate-cysteine ligase, encoded by (bin_176_contig6_90339_90914_-) or (bin_176_contig6_90924_91139_-) or (bin_176_contig6_89978_90307_-).
- H+ + (R)-4'-phosphopantothenoyl-L-cysteine => 4'-phosphopantetheine + CO2 in the cytosol. N-[(R)-4'-Phosphopantothenoyl]-L-cysteine carboxy-lyase, encoded by (bin_176_contig6_90339_90914_-) or (bin_176_contig6_90924_91139_-) or (bin_176_contig6_89978_90307_-).
- H+ + 4'-phosphopantetheine + ATP => 3'-dephospho-CoA + diphosphate in the cytosol. ATP:pantetheine-4'-phosphate adenylyltransferase, encoded by bin_176_contig4_37869_38348_-.
- 3'-dephospho-CoA + ATP => coenzyme A + ADP + H+ in the cytosol. ATP:dephospho-CoA 3'-phosphotransferase, encoded by bin_176_contig4_110395_110994_-.

Subsystem: coenzyme A biosynthesis I (prokaryotic)